Exchange/demand reaction in Ruminococcus bicirculans ERR2221172
Subsystem of AGORA2 Ruminococcus bicirculans ERR2221172, a genome-scale metabolic model of Ruminococcus bicirculans ERR2221172, version 2.01. It holds 120 reactions and 103 genes.

1. Demand for ATP, Cytosolic
   ATP + H2O -> ADP + H+ + phosphate  (cytosol)

2. DNA replication
   -> DNA replication  (cytosol)
   Genes: ERR2221172.contigs.RAST.CDS.2586 and ERR2221172.contigs.RAST.CDS.1320 and unknown gene and ERR2221172.contigs.RAST.CDS.1821 and ERR2221172.contigs.RAST.CDS.1371 and ERR2221172.contigs.RAST.CDS.2035 and ERR2221172.contigs.RAST.CDS.1506 and ERR2221172.contigs.RAST.CDS.1808 and unknown genes and ERR2221172.contigs.RAST.CDS.1315 and ERR2221172.contigs.RAST.CDS.2385 and ERR2221172.contigs.RAST.CDS.1372 and unknown gene and ERR2221172.contigs.RAST.CDS.1319 and ERR2221172.contigs.RAST.CDS.2380 and ERR2221172.contigs.RAST.CDS.869 and ERR2221172.contigs.RAST.CDS.1383 and ERR2221172.contigs.RAST.CDS.1313 and (ERR2221172.contigs.RAST.CDS.1349 or ERR2221172.contigs.RAST.CDS.2131 or ERR2221172.contigs.RAST.CDS.1469) and unknown gene and ERR2221172.contigs.RAST.CDS.163 and ERR2221172.contigs.RAST.CDS.1507

3. Protein biosynthesis
   -> Protein biosynthesis  (cytosol)
   Genes: ERR2221172.contigs.RAST.CDS.742 and ERR2221172.contigs.RAST.CDS.720 and ERR2221172.contigs.RAST.CDS.734 and ERR2221172.contigs.RAST.CDS.688 and ERR2221172.contigs.RAST.CDS.1803 and ERR2221172.contigs.RAST.CDS.2593 and ERR2221172.contigs.RAST.CDS.1504 and ERR2221172.contigs.RAST.CDS.729 and ERR2221172.contigs.RAST.CDS.444 and ERR2221172.contigs.RAST.CDS.743 and ERR2221172.contigs.RAST.CDS.254 and ERR2221172.contigs.RAST.CDS.1055 and ERR2221172.contigs.RAST.CDS.1322 and ERR2221172.contigs.RAST.CDS.1311 and ERR2221172.contigs.RAST.CDS.2143 and ERR2221172.contigs.RAST.CDS.705 and ERR2221172.contigs.RAST.CDS.1782 and ERR2221172.contigs.RAST.CDS.741 and ERR2221172.contigs.RAST.CDS.1081 and ERR2221172.contigs.RAST.CDS.850 and ERR2221172.contigs.RAST.CDS.2594 and ERR2221172.contigs.RAST.CDS.1146 and ERR2221172.contigs.RAST.CDS.725 and ERR2221172.contigs.RAST.CDS.161 and ERR2221172.contigs.RAST.CDS.2032 and ERR2221172.contigs.RAST.CDS.1783 and ERR2221172.contigs.RAST.CDS.2372 and ERR2221172.contigs.RAST.CDS.733 and ERR2221172.contigs.RAST.CDS.1382 and unknown gene and ERR2221172.contigs.RAST.CDS.225 and ERR2221172.contigs.RAST.CDS.726 and ERR2221172.contigs.RAST.CDS.597 and (ERR2221172.contigs.RAST.CDS.1823 or ERR2221172.contigs.RAST.CDS.618) and unknown gene and ERR2221172.contigs.RAST.CDS.731 and ERR2221172.contigs.RAST.CDS.718 and ERR2221172.contigs.RAST.CDS.727 and ERR2221172.contigs.RAST.CDS.717 and ERR2221172.contigs.RAST.CDS.722 and ERR2221172.contigs.RAST.CDS.1801 and ERR2221172.contigs.RAST.CDS.2183 and ERR2221172.contigs.RAST.CDS.2773 and ERR2221172.contigs.RAST.CDS.728 and ERR2221172.contigs.RAST.CDS.1384 and (ERR2221172.contigs.RAST.CDS.1824 or ERR2221172.contigs.RAST.CDS.619) and ERR2221172.contigs.RAST.CDS.227 and ERR2221172.contigs.RAST.CDS.692 and unknown gene and ERR2221172.contigs.RAST.CDS.744 and ERR2221172.contigs.RAST.CDS.2389 and ERR2221172.contigs.RAST.CDS.716 and ERR2221172.contigs.RAST.CDS.715 and ERR2221172.contigs.RAST.CDS.2632 and ERR2221172.contigs.RAST.CDS.732 and unknown gene and ERR2221172.contigs.RAST.CDS.2353 and ERR2221172.contigs.RAST.CDS.724 and ERR2221172.contigs.RAST.CDS.709 and ERR2221172.contigs.RAST.CDS.2050 and unknown gene and ERR2221172.contigs.RAST.CDS.2388 and ERR2221172.contigs.RAST.CDS.1475 and ERR2221172.contigs.RAST.CDS.445 and ERR2221172.contigs.RAST.CDS.730 and ERR2221172.contigs.RAST.CDS.735 and ERR2221172.contigs.RAST.CDS.723 and ERR2221172.contigs.RAST.CDS.2371 and ERR2221172.contigs.RAST.CDS.882 and ERR2221172.contigs.RAST.CDS.1425 and ERR2221172.contigs.RAST.CDS.1530 and ERR2221172.contigs.RAST.CDS.1148 and ERR2221172.contigs.RAST.CDS.721 and ERR2221172.contigs.RAST.CDS.1253 and ERR2221172.contigs.RAST.CDS.719 and ERR2221172.contigs.RAST.CDS.746 and ERR2221172.contigs.RAST.CDS.253

4. RNA transcription
   -> RNA transcription  (cytosol)
   Genes: ERR2221172.contigs.RAST.CDS.1263 and unknown genes and ERR2221172.contigs.RAST.CDS.2598 and unknown gene and ERR2221172.contigs.RAST.CDS.2036 and ERR2221172.contigs.RAST.CDS.745 and ERR2221172.contigs.RAST.CDS.1323 and unknown gene and ERR2221172.contigs.RAST.CDS.2597 and ERR2221172.contigs.RAST.CDS.2382 and ERR2221172.contigs.RAST.CDS.2560 and ERR2221172.contigs.RAST.CDS.814

Boundary reactions, cytosol, leaves the system: 4-Hydroxy-benzyl alcohol; 5-deoxyribose.

Boundary reactions, extracellular space, both ways: meso-2,6-Diaminoheptanedioate; 4-Aminobenzoate; Acetate; Acetaldehyde; N-acetyl-D-glucosamine; Adenosylcobalamin; L-alanine; L-alanyl-L-aspartate; L-alanyl-L-glutamine; L-alanyl-L-glutamate; L-alanylglycine; L-alanyl-L-histidine; L-alanyl-L-leucine; L-alanyl-L-threonine; L-arabinose; Arabinotriose; Arbutin; L-asparagine; beta-glucans; Biotin; calcium(2+); Cadmium; L-cysteinylglycine; cholesterol; Citrate; Chloride; Carbon dioxide; Co2+; chromate; Cu2+; L-cysteine; Ethanol; Fe2+; Fe3+; Folate; Formate; D-Fructose; L-fucose; Fumarate; D-Galactose; galactitol; D-Glucosamine; D-glucose; L-glutamate; Glycine; Glycyl-L-asparagine; Glycyl-L-aspartate; Glycerol; Gly-Cys; Glycyl-L-glutamine; Glycyl-L-glutamate; Glycylleucine; Glycyl-L-methionine; Glycylphenylalanine; Glycylproline; Glycyl-L-tyrosine; proton; Water; Hydrogen sulfide; Hg2+; Hypoxanthine; L-isoleucine; potassium; D-lactate; L-lactate; Lactose; L-leucine; Maltose; D-Mannose; Alpha-mannan, yeast, has a MW of about 25000 (PMID: 5461381), equals ~ 140 mannose units. ID according to iMM904; L-methionine; L-methionyl-L-alanine; magnesium; Mn2+; D-Mannitol; Menaquinone 7; Menaquinone 8; Sodium; Nicotinamide; Ammonium; Nitrate; O2; octadecanoate (n-C18:0); Ornithine; Orotate; Lead; Protoheme; hydrogenphosphate; (R)-Pantothenate; L-proline; Putrescine; Pyridoxal; Pyridoxal 5-phosphate; Pyruvate; Ubiquinone-8; Riboflavin; Salicin; D-glucitol; sulfate; Spermidine; Succinate; Sucrose; Thiamin; Thymidine; Trehalose; L-tryptophan; thiosulfate(2-); uracil; L-valine; aldehydo-D-xylose; Xyloglucan; Zinc.

Boundary reactions, cytosol, both ways: Produced biomass; Peptidoglycan polymer (n-1 subunits).